Aminosugar metabolism in Staphylococcus aureus subsp aureus M899
Subsystem of AGORA2 Staphylococcus aureus subsp aureus M899, a genome-scale metabolic model of Staphylococcus aureus subsp aureus M899, version 2.01. It holds 13 reactions and 16 genes.

1. N-Acetylneuraminate lyase (ACNML), EC 4.1.3.3
   N-acetylneuraminate → N-acetyl-D-mannosamine + Pyruvate  (cytosol)
   Genes: SAWG_RS07605

2. N-Acetyl-D-Mannosamine Kinase (AMANK), EC 2.7.1.60
   N-acetyl-D-mannosamine + ATP → N-acetyl-D-mannosamine 6-phosphate(2-) + ADP + H+  (cytosol)
   Genes: SAWG_RS07610

3. N-acetylmannosamine 6-phosphate epimerase (AMANAPEr), EC 5.1.3.9
   N-acetyl-D-mannosamine 6-phosphate(2-) ⇌ N-acetyl-D-glucosamine 6-phosphate(2-)  (cytosol)
   Genes: SAWG_RS07620

4. N-Acetylglucosamine-6-Phosphate Deacetylase (AGDC), EC 3.5.1.25
   N-acetyl-D-glucosamine 6-phosphate(2-) + H2O → Acetate + D-Glucosamine 6-phosphate  (cytosol)
   Genes: SAWG_RS09390

5. Glucosamine-6-Phosphate Deaminase (G6PDA), EC 3.5.99.6
   D-Glucosamine 6-phosphate + H2O → D-Fructose 6-phosphate + Ammonium  (cytosol)
   Genes: SAWG_RS08730

6. Glutamine-Fructose-6-Phosphate Transaminase (GF6PTA), EC 2.6.1.16
   D-Fructose 6-phosphate + L-glutamine → D-Glucosamine 6-phosphate + L-glutamate  (cytosol)
   Genes: 585159.3.2254.peg

7. UDP-N-acetyl-D-glucosamine 2-epimerase (Hydrolysis) (UAG2EMA), EC 3.2.1.183, 5.1.3.14, 5.1.3.7
   H2O + UDP-N-acetyl-alpha-D-glucosamine(2-) ⇌ N-acetyl-D-mannosamine + H+ + UDP  (cytosol)
   Genes: SAWG_RS16345 or SAWG_RS06875 or SAWG_RS06830

8. UDP-N-Acetylglucosamine Diphosphorylase (UAGDP), EC 2.7.7.23
   N-Acetyl-D-glucosamine 1-phosphate + H+ + UTP → Diphosphate + UDP-N-acetyl-alpha-D-glucosamine(2-)  (cytosol)
   Genes: 585159.3.609_5_4.peg

9. UDP-N-acetylglucosamine 2-epimerase (UAG2E), EC 5.1.3.14
   UDP-N-acetyl-alpha-D-glucosamine(2-) ⇌ UDP-N-acetyl-D-mannosamine  (cytosol)
   Genes: SAWG_RS16345 or SAWG_RS06830 or SAWG_RS06875

10. beta-1,4-N-acetylmannosaminyltransferase (UACMAMAT), EC 2.4.1.187
   UDP-N-acetyl-D-mannosamine + Undecaprenyl diphospho N-acetyl-glucosamine ⇌ N-Acetyl-beta-D-mannosaminyl-1,4-N-acetyl-D- glucosaminyldiphosphoundecaprenol + H+ + UDP  (cytosol)
   Genes: SAWG_RS09060

11. UDP-N-acetyl-D-mannosamine oxidoreductase (UACMAMO), EC 1.1.1.336
   H2O + 2 NAD+ + UDP-N-acetyl-D-mannosamine → 3 H+ + 2 NADH + UDP-N-acetyl-D-mannosaminouronate  (cytosol)
   Genes: SAWG_RS06870

12. UDP-N-Acetylglucosamine 4-Epimerase (UAG4E), EC 5.1.3.7
   UDP-N-acetyl-alpha-D-glucosamine(2-) ⇌ UDP-N-acetyl-D-galactosamine(2-)  (cytosol)
   Genes: SAWG_RS06865 or SAWG_RS06690

13. UDP-N-acetylglucosamine 1-carboxyvinyltransferase (EC 2.5.1.7) (UAGCVT_r)
   Phosphoenolpyruvate + UDP-N-acetyl-alpha-D-glucosamine(2-) ⇌ phosphate + UDP-N-acetyl-3-O-(1-carboxyvinyl)-D-glucosamine  (cytosol)
   Genes: SAWG_RS16290 or SAWG_RS16415

Genes: SAWG_RS07605, SAWG_RS09390, SAWG_RS07620, SAWG_RS07610, SAWG_RS08730, 585159.3.2254.peg, SAWG_RS09060, SAWG_RS06870, SAWG_RS16345, SAWG_RS06830, SAWG_RS06875, SAWG_RS06865, SAWG_RS06690, SAWG_RS16290, SAWG_RS16415, 585159.3.609_5_4.peg